Phenylalanine metabolism in Limosilactobacillus oris DSM 4864
Subsystem of Lactobacillus oris DSM 4864 (Tjmoutinho/Lactobacillus), a genome-scale metabolic model of Limosilactobacillus oris DSM 4864. It holds 3 reactions and 3 genes.
The model file names no subsystems; reactions are grouped by the subsystem or pathway that their identifiers have in BiGG, VMH, KEGG or MetaCyc, so a group may be only a fragment of its pathway.

- H2O + H+ + 2-Phenylacetamide <=> NH3 + PACT in the cytosol. 2-phenylacetamide amidohydrolase (EC 3.5.1.4), encoded by 1423779_._3_._peg_._828.
- NAD + CoA + Acetaldehyde <=> NADH + Acetyl-CoA + H+ in the cytosol. acetaldehyde:NAD+ oxidoreductase (CoA-acetylating) (EC 1.2.1.10), encoded by 1423779_._3_._peg_._805.
- NAD + 4 H+ + (3S)-3-Hydroxyadipyl-CoA <=> NADH + 3-Oxoadipyl-CoA in the cytosol. (S)-3-hydroxyacyl-CoA:NAD+ oxidoreductase (EC 1.1.1.157, 1.1.1.35), encoded by 1423779_._3_._peg_._1802 or 1423779_._3_._peg_._1802.